Lactobacillus plantarum strain DF (Tjmoutinho/Lactobacillus): Amino sugar and nucleotide sugar metabolism
Organism: Lactiplantibacillus plantarum
16 reactions and 20 genes.
The model file names no subsystems; reactions are grouped by the subsystem or pathway that their identifiers have in BiGG, VMH, KEGG or MetaCyc, so a group may be only a fragment of its pathway.

1. N-Acetylneuraminate pyruvate-lyase (N-acetyl-D-mannosamine-forming) (rxn01322_c), EC 2.7.1.59, 4.1.3.3, 4.2.1.66
   Neu5Ac <-> Pyruvate + N-Acetyl-D-mannosamine  (cytosol)
   Genes: 1590_._288_._peg_._1206 or 1590_._288_._peg_._1206

2. ATP:N-acyl-D-mannosamine 6-phosphotransferase (rxn01951_c), EC 2.7.1.60
   ATP + N-Acetyl-D-mannosamine <-> ADP + H+ + N-Acetylmannosamine 6-phosphate  (cytosol)
   Genes: 1590_._288_._peg_._1146 or 1590_._288_._peg_._1207 or 1590_._288_._peg_._1701

3. N-Acetyl-D-glucosamine 6-phosphate 2-epimerase (rxn01506_c), EC 5.1.3.9
   N-Acetyl-D-glucosamine 6-phosphate <-> N-Acetylmannosamine 6-phosphate  (cytosol)
   Genes: 1590_._288_._peg_._1205

4. ATP:L-arabinose 1-phosphotransferase (rxn01287_c), EC 2.7.1.46
   ATP + L-Arabinose <-> ADP + H+ + beta-L-Arabinose 1-phosphate  (cytosol)
   Genes: 1590_._288_._peg_._1183

5. CDP-3,6-dideoxy-D-glucose 2-epimerase (rxn02975_c), EC 5.1.3.10
   CDPparatose <-> CDPtyvelose  (cytosol)
   Genes: 1590_._288_._peg_._3387

6. N-Acetyl-D-glucosamine-6-phosphate amidohydrolase (rxn01484_c), EC 3.5.1.25
   H2O + N-Acetyl-D-glucosamine 6-phosphate <-> Acetate + D-Glucosamine phosphate  (cytosol)
   Genes: 1590_._288_._peg_._588

7. D-glucosamine-6-phosphate aminohydrolase (ketol isomerizing) (rxn00552_c), EC 3.5.99.6
   H2O + D-Glucosamine phosphate -> NH3 + D-fructose-6-phosphate  (cytosol)
   Genes: 1590_._288_._peg_._877

8. D-Glucosamine 1-phosphate 1,6-phosphomutase (rxn01485_c), EC 5.4.2.10
   D-Glucosamine1-phosphate <-> D-Glucosamine phosphate  (cytosol)
   Genes: 1590_._288_._peg_._345

9. UDP-N-acetylmuramate:NADP+ oxidoreductase (rxn02285_c), EC 1.1.1.158, 1.3.1.98
   NADP + UDP-MurNAc <-> NADPH + H+ + UDP-N-acetylglucosamine enolpyruvate  (cytosol)
   Genes: 1590_._288_._peg_._351

10. Phosphoenolpyruvate:UDP-N-acetyl-D-glucosamine 1-carboxyvinyl-transferase (rxn00461_c), EC 2.5.1.7
   UDP-N-acetylglucosamine + Phosphoenolpyruvate <-> Phosphate + UDP-N-acetylglucosamine enolpyruvate  (cytosol)
   Genes: 1590_._288_._peg_._2328 or 1590_._288_._peg_._642

11. Acetyl-CoA:D-glucosamine-1-phosphate N-acetyltransferase (rxn03638_c), EC 2.3.1.157
   Acetyl-CoA + D-Glucosamine1-phosphate -> CoA + H+ + N-Acetyl-D-glucosamine1-phosphate  (cytosol)
   Genes: 1590_._288_._peg_._662 and 1590_._288_._peg_._662

12. UTP:N-acetyl-alpha-D-glucosamine-1-phosphate uridylyltransferase (rxn00293_c), EC 2.7.7.23
   UTP + N-Acetyl-D-glucosamine1-phosphate <-> PPi + UDP-N-acetylglucosamine  (cytosol)
   Genes: (1590_._288_._peg_._662 and 1590_._288_._peg_._662) or 1590_._288_._peg_._1074

13. UDP-N-acetyl-D-glucosamine 2-epimerase (rxn00292_c), EC 3.2.1.183, 5.1.3.14
   H2O + UDP-N-acetylglucosamine -> UDP + N-Acetyl-D-mannosamine  (cytosol)
   Genes: 1590_._288_._peg_._3387

14. UDP-N-acetyl-D-glucosamine 4-epimerase (rxn00295_c), EC 5.1.3.2, 5.1.3.7
   UDP-N-acetylglucosamine <-> UDP-N-acetyl-D-galactosamine  (cytosol)
   Genes: 1590_._288_._peg_._1278 or 1590_._288_._peg_._2557 or 1590_._288_._peg_._3367 or 1590_._288_._peg_._451

15. UDP-N-acetyl-D-glucosamine 2-epimerase (rxn00297_c), EC 5.1.3.14
   UDP-N-acetylglucosamine <-> UDP-N-acetyl-D-mannosamine  (cytosol)
   Genes: 1590_._288_._peg_._3387

16. ATP:D-galacturonate 1-phosphotransferase (rxn01455_c), EC 2.7.1.44
   ATP + D-Galacturonate <-> ADP + H+ + D-Galacturonate 1-phosphate  (cytosol)
   Genes: 1590_._288_._peg_._2792